Lysine biosynthesis - Variovorax sp. YR566
KEGG pathway vay00300
Organism: Variovorax sp. YR566 (Prokaryotes > Bacteria > Betaproteobacteria > Variovorax)
Projected from a reference pathway through KEGG orthologs, so not all of it need apply to this organism.
Only part of this genome's gene assignments is listed here.
Class: Metabolism > Amino acid metabolism

## Reactions
* (2S,4S)-4-Hydroxy-2,3,4,5-tetrahydrodipicolinate => 2,3,4,5-Tetrahydrodipicolinate. 2,3,4,5-Tetrahydrodipicolinate + NAD+ + H2O <=> (2S,4S)-4-Hydroxy-2,3,4,5-tetrahydrodipicolinate + NADH + H+ (R04198, EC 1.17.1.8). Catalysed by 4-hydroxy-tetrahydrodipicolinate reductase: dapB (ACTG4X_03670).
* (2S,4S)-4-Hydroxy-2,3,4,5-tetrahydrodipicolinate => 2,3,4,5-Tetrahydrodipicolinate. 2,3,4,5-Tetrahydrodipicolinate + NADP+ + H2O <=> (2S,4S)-4-Hydroxy-2,3,4,5-tetrahydrodipicolinate + NADPH + H+ (R04199, EC 1.17.1.8). Catalysed by 4-hydroxy-tetrahydrodipicolinate reductase: dapB.
* 2,3,4,5-Tetrahydrodipicolinate => N-Succinyl-2-L-amino-6-oxoheptanedioate. Succinyl-CoA + 2,3,4,5-Tetrahydrodipicolinate + H2O <=> CoA + N-Succinyl-2-L-amino-6-oxoheptanedioate (R04365, EC 2.3.1.117). Catalysed by 2,3,4,5-tetrahydropyridine-2,6-dicarboxylate N-succinyltransferase: dapD (ACTG4X_16955).
